One subsystem of Ecoli2011-iJO1366 (ankueken/network_reduction_by_balanced_complexes), a genome-scale metabolic model of an organism or community that the file does not name: 37 reactions.
The model file names no subsystems; reactions are grouped by the subsystem or pathway that their identifiers have in BiGG, VMH, KEGG or MetaCyc, so a group may be only a fragment of its pathway.

reaction | equation | compartment | EC | gene rule | PMID
D-alanine-D-alanine dipeptidase | D-Alanyl-D-alanine + H2O → 2 ala-D | cytosol | 3.4.13.22 | - | -
Murein D,D-endopeptidase (murein4px4p) (periplasm) | H2O + Two disacharide linked murein units, tetrapeptide corsslinked tetrapeptide (A2pm->D-ala) (middle of chain) → Two linked disacharide tetrapeptide murein units (uncrosslinked, middle of chain) | periplasm | - | - | -
Murein lytic transglycosylase (murein4p4p) (periplasm) | Two linked disacharide tetrapeptide murein units (uncrosslinked, middle of chain) → 2 N-Acetyl-D-glucosamine(anhydrous)N-Acetylmuramyl-tetrapeptide | periplasm | - | - | -
N-Acetyl-D-glucosamine(anhydrous)N-Acetylmuramyl-tetrapeptide amidase (periplasm) | N-Acetyl-D-glucosamine(anhydrous)N-Acetylmuramyl-tetrapeptide + H2O → L-alanine-D-glutamate-meso-2,6-diaminoheptanedioate-D-alanine + N-Acetyl-D-glucosamine(anhydrous)N-Acetylmuramic acid | periplasm | - | - | -
Tetrapeptide L,D-carboxypeptidase (periplasm) | L-alanine-D-glutamate-meso-2,6-diaminoheptanedioate-D-alanine + H2O → L-alanine-D-glutamate-meso-2,6-diaminoheptanedioate + ala-D | periplasm | - | - | -
Tripeptide (LalaDgluMdap) transport via ABC system (periplasm) | ATP C10H12N5O13P3 [cytosol] + H2O [cytosol] + L-alanine-D-glutamate-meso-2,6-diaminoheptanedioate [periplasm] → L-alanine-D-glutamate-meso-2,6-diaminoheptanedioate [cytosol] + ADP C10H12N5O10P2 [cytosol] + H+ [cytosol] + Phosphate [cytosol] | several | - | - | -
L-alanyl-gamma-D-glutamyl-meso-diaminopimelate hydrolase | L-alanine-D-glutamate-meso-2,6-diaminoheptanedioate + H2O → Meso-2,6-Diaminoheptanedioate + L-alanine-D-glutamate | cytosol | - | - | -
L-alanyl-gamma-glutamate epimerase | L-alanine-D-glutamate → L-alanine-L-glutamate | cytosol | 5.1.1.20 | - | -
L-alanyl-gamma-L-glutamate peptidase | L-alanine-L-glutamate + H2O → ala-L + glu-L | cytosol | 3.4.13.18 | - | -
L-alanyl-gamma-glutamate epimerase | L-alanine-L-glutamate → L-alanine-D-glutamate | cytosol | 5.1.1.20 | - | -
UDP-N-acetylmuramate:L-alanyl-gamma-D-glutamyl-meso-diaminopimelate ligase | L-alanine-D-glutamate-meso-2,6-diaminoheptanedioate + ATP C10H12N5O13P3 + UDP-N-acetylmuramate → ADP C10H12N5O10P2 + H+ + Phosphate + UDP-N-acetylmuramoyl-L-alanyl-D-gamma-glutamyl-meso-2,6-diaminopimelate | cytosol | - | - | -
Tetrapeptide (LalaDgluMdapDala) transport via ABC system (periplasm) | ATP C10H12N5O13P3 [cytosol] + H2O [cytosol] + L-alanine-D-glutamate-meso-2,6-diaminoheptanedioate-D-alanine [periplasm] → L-alanine-D-glutamate-meso-2,6-diaminoheptanedioate-D-alanine [cytosol] + ADP C10H12N5O10P2 [cytosol] + H+ [cytosol] + Phosphate [cytosol] | several | - | - | -
Tetrapeptide L,D-carboxypeptidase | L-alanine-D-glutamate-meso-2,6-diaminoheptanedioate-D-alanine + H2O → L-alanine-D-glutamate-meso-2,6-diaminoheptanedioate + ala-D | cytosol | - | - | -
UDP-N-acetylmuramate:L-alanyl-gamma-D-glutamyl-meso-diaminopimelate-D-alanine ligase | L-alanine-D-glutamate-meso-2,6-diaminoheptanedioate-D-alanine + ATP C10H12N5O13P3 + UDP-N-acetylmuramate → ADP C10H12N5O10P2 + H+ + Phosphate + UDP-N-acetylmuramoyl-L-alanyl-D-gamma-glutamyl-meso-2,6-diaminopimelate-D-alanine | cytosol | - | - | -
UDP-N-acetylmuramoyl-L-alanyl-D-gamma-glutamyl-meso-2,6-diaminopimelate-D-alanine L,D-carboxypeptidase | H2O + UDP-N-acetylmuramoyl-L-alanyl-D-gamma-glutamyl-meso-2,6-diaminopimelate-D-alanine → ala-D + UDP-N-acetylmuramoyl-L-alanyl-D-gamma-glutamyl-meso-2,6-diaminopimelate | cytosol | - | - | -
GlcNAc-anhMurNAc transport in via proton symport (periplasm) | N-Acetyl-D-glucosamine(anhydrous)N-Acetylmuramic acid [periplasm] + H+ [periplasm] → N-Acetyl-D-glucosamine(anhydrous)N-Acetylmuramic acid [cytosol] + H+ [cytosol] | several | - | - | -
N-Acetyl-D-glucosamine(anhydrous)N-Acetylmuramyl beta -1,4-N-acetylglucosaminidase | N-Acetyl-D-glucosamine(anhydrous)N-Acetylmuramic acid + H2O → N-Acetyl-D-glucosamine + 1,6-anhydrous-N-Acetylmuramate | cytosol | - | - | -
N-acetylglucosamine kinase | N-Acetyl-D-glucosamine + ATP C10H12N5O13P3 → N-Acetyl-D-glucosamine 6-phosphate + ADP C10H12N5O10P2 + H+ | cytosol | 2.7.1.59 | - | -
1,6-anhydrous-N-Acetylmuramate kinase | 1,6-anhydrous-N-Acetylmuramate + ATP C10H12N5O13P3 + H2O → N-acetylmuramate 6-phosphate + ADP C10H12N5O10P2 + H+ | cytosol | - | - | -
N-Acetyl-D-glucosamine(anhydrous)N-Acetylmuramyl-tetrapeptide L,D-carboxypeptidase (periplasmic) | N-Acetyl-D-glucosamine(anhydrous)N-Acetylmuramyl-tetrapeptide + H2O → ala-D + N-Acetyl-D-glucosamine(anhydrous)N-Acetylmuramyl-tripeptide | periplasm | - | - | -
N-Acetyl-D-glucosamine(anhydrous)N-Acetylmuramyl-tripeptide amidase (periplasm) | N-Acetyl-D-glucosamine(anhydrous)N-Acetylmuramyl-tripeptide + H2O → L-alanine-D-glutamate-meso-2,6-diaminoheptanedioate + N-Acetyl-D-glucosamine(anhydrous)N-Acetylmuramic acid | periplasm | - | - | -
GlcNAc-anhMurNAc tripeptide transport in via proton symport (periplasm) | N-Acetyl-D-glucosamine(anhydrous)N-Acetylmuramyl-tripeptide [periplasm] + H+ [periplasm] → N-Acetyl-D-glucosamine(anhydrous)N-Acetylmuramyl-tripeptide [cytosol] + H+ [cytosol] | several | - | - | -
N-Acetyl-D-glucosamine(anhydrous)N-Acetylmuramyl-tripeptide amidase | N-Acetyl-D-glucosamine(anhydrous)N-Acetylmuramyl-tripeptide + H2O → L-alanine-D-glutamate-meso-2,6-diaminoheptanedioate + N-Acetyl-D-glucosamine(anhydrous)N-Acetylmuramic acid | cytosol | - | - | -
N-Acetyl-D-glucosamine(anhydrous)N-Acetylmuramyl-tripeptide beta -1,4-N-acetylglucosaminidase | N-Acetyl-D-glucosamine(anhydrous)N-Acetylmuramyl-tripeptide + H2O → N-Acetyl-D-glucosamine + 1,6-anhydrous-N-Acetylmuramyl-tripeptide | cytosol | - | - | -
Anhydrous-N-Acetylmuramyl-tripeptide amidase | 1,6-anhydrous-N-Acetylmuramyl-tripeptide + H2O → L-alanine-D-glutamate-meso-2,6-diaminoheptanedioate + 1,6-anhydrous-N-Acetylmuramate | cytosol | - | - | -
GlcNAc-anhMurNAc tetrapeptide transport in via proton symport (periplasm) | N-Acetyl-D-glucosamine(anhydrous)N-Acetylmuramyl-tetrapeptide [periplasm] + H+ [periplasm] → N-Acetyl-D-glucosamine(anhydrous)N-Acetylmuramyl-tetrapeptide [cytosol] + H+ [cytosol] | several | - | - | -
N-Acetyl-D-glucosamine(anhydrous)N-Acetylmuramyl-tetrapeptide amidase | N-Acetyl-D-glucosamine(anhydrous)N-Acetylmuramyl-tetrapeptide + H2O → L-alanine-D-glutamate-meso-2,6-diaminoheptanedioate-D-alanine + N-Acetyl-D-glucosamine(anhydrous)N-Acetylmuramic acid | cytosol | - | - | -
N-Acetyl-D-glucosamine(anhydrous)N-Acetylmuramyl-tetrapeptide L,D-carboxypeptidase | N-Acetyl-D-glucosamine(anhydrous)N-Acetylmuramyl-tetrapeptide + H2O → ala-D + N-Acetyl-D-glucosamine(anhydrous)N-Acetylmuramyl-tripeptide | cytosol | - | - | -
N-Acetyl-D-glucosamine(anhydrous)N-Acetylmuramyl-tetrapeptide beta -1,4-N-acetylglucosaminidase | N-Acetyl-D-glucosamine(anhydrous)N-Acetylmuramyl-tetrapeptide + H2O → N-Acetyl-D-glucosamine + 1,6-anhydrous-N-Acetylmuramyl-tetrapeptide | cytosol | - | - | -
Anhydrous-N-Acetylmuramyl-tetrapeptide amidase | 1,6-anhydrous-N-Acetylmuramyl-tetrapeptide + H2O → L-alanine-D-glutamate-meso-2,6-diaminoheptanedioate-D-alanine + 1,6-anhydrous-N-Acetylmuramate | cytosol | - | - | -
Anhydrous-N-Acetylmuramyl-tetrapeptide L,D-carboxypeptidase | 1,6-anhydrous-N-Acetylmuramyl-tetrapeptide + H2O → ala-D + 1,6-anhydrous-N-Acetylmuramyl-tripeptide | cytosol | - | - | -
Murein D,D-endopeptidase (murein3px4p) (periplasm) | H2O + Two disacharide linked murein units, tripeptide crosslinked tetrapeptide (A2pm->D-ala) (middle of chain) → Two linked disacharide tetrapeptide and tripeptide murein units (uncrosslinked, middle of chain) | periplasm | - | - | -
Murein lytic transglycosylase (murein4p3p) (periplasm) | Two linked disacharide tetrapeptide and tripeptide murein units (uncrosslinked, middle of chain) → N-Acetyl-D-glucosamine(anhydrous)N-Acetylmuramyl-tripeptide + N-Acetyl-D-glucosamine(anhydrous)N-Acetylmuramyl-tetrapeptide | periplasm | - | - | -
Murein D,D-endopeptidase (murein5px4p) (periplasm) | H2O + Two disacharide linked murein units, pentapeptide crosslinked tetrapeptide (A2pm->D-ala) (middle of chain) → Two linked disacharide pentapeptide and tetrapeptide murein units (uncrosslinked, middle of chain) | periplasm | - | - | -
Murein L,D-endopeptidase (murein3px3p) (periplasm) | H2O + Two disacharide linked murein units, tripeptide crosslinked tripeptide (A2pm->A2pm) (middle of chain) → Two linked disacharide tripeptide murein units (uncrosslinked, middle of chain) | periplasm | - | - | -
Murein lytic transglycosylase (murein3p3p) (periplasm) | Two linked disacharide tripeptide murein units (uncrosslinked, middle of chain) → 2 N-Acetyl-D-glucosamine(anhydrous)N-Acetylmuramyl-tripeptide | periplasm | - | - | -
Murein L,D-endopeptidase (murein5px3p) (periplasm) | H2O + Two disacharide linked murein units, pentapeptide corsslinked tripeptide (A2pm->A2pm) (middle of chain) → Two linked disacharide pentapeptide and tripeptide murein units (uncrosslinked, middle of chain) | periplasm | - | - | -

Subsystem: Murein Recycling